Lipopolysaccharide biosynthesis in Salmonella enterica subsp enterica serovar Enteritidis str CDC 2010K 1575
Subsystem of AGORA2 Salmonella enterica subsp enterica serovar Enteritidis str CDC 2010K 1575, a genome-scale metabolic model of Salmonella enterica subsp enterica serovar Enteritidis str CDC 2010K 1575, version 2.01. It holds 30 reactions and 24 genes.

reaction | equation | compartment | EC | gene rule | PMID
KDOPSr: 3-deoxy-D-manno-octulosonic-acid 8-phosphate synthease, reversible | D-Arabinose 5-phosphate + H2O + Phosphoenolpyruvate <-> 3-Deoxy-D-manno-octulosonate 8-phosphate + phosphate | cytosol | 2.5.1.55 | SEEE1575_RS39210 | -
KDOPP: 3-deoxy-manno-octulosonate-8-phosphatase | H2O + 3-Deoxy-D-manno-octulosonate 8-phosphate -> 3-Deoxy-D-manno-2-octulosonate + phosphate | cytosol | 3.1.3.45 | SEEE1575_RS33365 | -
KDOCT2: 3-deoxy-manno-octulosonate cytidylyltransferase | CTP + 3-Deoxy-D-manno-2-octulosonate -> CMP-3-deoxy-D-manno-octulosonate + Diphosphate | cytosol | 2.7.7.38 | SEEE1575_RS41015 | -
CDOSKT: 3-deoxy-D-manno-octulosonic acid transferase | CMP-3-deoxy-D-manno-octulosonate + KDO-lipid IV(A) <-> CMP + H+ + KDO(2)-lipid IV(A) | cytosol | 2.4.99.13 | - | -
EDTXS1: Endotoxin Synthesis (lauroyl transferase) | Dodecanoyl-ACP (n-C12:0ACP) + KDO(2)-lipid IV(A) -> acyl carrier protein + KDO(2)-lipid IV(A) with laurate | cytosol | 2.3.1.- | SEEE1575_RS39895 or SEEE1575_RS27700 or SEEE1575_RS43240 | -
EDTXS2: Endotoxin Synthesis (myristoyl transferase) | KDO(2)-lipid IV(A) with laurate + Myristoyl-ACP (n-C14:0ACP) -> acyl carrier protein + KDO(2)-lipid (A) | cytosol | 2.3.1.- | - | -
HEPT1: heptosyltransferase I (LPS core synthesis) | ADP-L-glycero-D-manno-heptose + KDO(2)-lipid (A) -> ADP + H+ + heptosyl-kdo2-lipidA | cytosol | 2.4.1.- | SEEE1575_RS38345 | -
HEPT2: heptosyltransferase II (LPS core synthesis) | ADP-L-glycero-D-manno-heptose + heptosyl-kdo2-lipidA -> ADP + H+ + heptosyl-heptosyl-kdo2-lipidA | cytosol | 2.4.1.- | SEEE1575_RS38350 | -
HEPK1: LPS heptose kinase I (LPS core synthesis) | ATP + heptosyl-heptosyl-kdo2-lipidA -> ADP + H+ + phospho-heptosyl-heptosyl-kdo2-lipidA | cytosol | 2.7.1.166 | SEEE1575_RS37010 | -
HEPT3: heptosyltransferase III (LPS core synthesis) | ADP-L-glycero-D-manno-heptose + phospho-heptosyl-heptosyl-kdo2-lipidA -> ADP + H+ + heptosyl-phospho-heptosyl-heptosyl-kdo2-lipidA | cytosol | 2.4.1.- | SEEE1575_RS37000 | -
HEPK2: LPS heptose kinase II (LPS core synthesis) | ATP + heptosyl-phospho-heptosyl-heptosyl-kdo2-lipidA -> ADP + H+ + phospho-heptosyl-phospho-heptosyl-heptosyl-kdo2-lipidA | cytosol | 2.7.1.167 | SEEE1575_RS38325 | -
MOAT3C: 3-deoxy-D-manno-octulosonic acid transferase III (LPS core biosynthesis) | CMP-3-deoxy-D-manno-octulosonate + phospho-heptosyl-phospho-heptosyl-heptosyl-kdo2-lipidA -> CMP + H+ + kdo-phospho-heptosyl-phospho-heptosyl-heptosyl-kdo2-lipidA | cytosol | 2.4.99.12 | SEEE1575_RS38330 | -
RHAT1: rhamnosyltransferase I (LPS core biosynthesis) | dTDP-L-rhamnose + kdo-phospho-heptosyl-phospho-heptosyl-heptosyl-kdo2-lipidA -> dTDP + H+ + inner core oligosaccharide lipid A (E coli) | cytosol | 2.4.1.- | - | -
GLCTR1: glucosyltransferase I (LPS core synthesis) | inner core oligosaccharide lipid A (E coli) + UDPglucose -> glucosyl-inner core oligosaccharide lipid A + H+ + UDP | cytosol | 2.4.1.- | SEEE1575_RS37005 | -
GALT1: galactosyltransferase I (LPS core synthesis) | glucosyl-inner core oligosaccharide lipid A + UDPglucose -> galactosyl-glucosyl-inner core oligosaccharide lipid A + H+ + UDP | cytosol | 2.4.1.- | SEEE1575_RS37020 | -
GLCTR2: glucosyltransferase II (LPS core synthesis) | galactosyl-glucosyl-inner core oligosaccharide lipid A + UDPglucose -> glucosyl-galactosyl-glucosyl-inner core oligosaccharide lipid A + H+ + UDP | cytosol | 2.4.1.- | SEEE1575_RS48290 | -
GLCTR3: glucosyltransferase III (LPS core synthesis) | glucosyl-galactosyl-glucosyl-inner core oligosaccharide lipid A + UDPglucose -> glucosyl-glucosyl-galactosyl-glucosyl-inner core oligosaccharide lipid A + H+ + UDP | cytosol | 2.4.1.- | - | -
HEPT4: heptosyltransferase IV (LPS core synthesis) | ADP-L-glycero-D-manno-heptose + glucosyl-glucosyl-galactosyl-glucosyl-inner core oligosaccharide lipid A -> ADP + core oligosaccharide lipid A + H+ | cytosol | 2.4.1.56 | SEEE1575_RS38335 | -
MOAT: 3-deoxy-D-manno-octulosonic acid transferase | CMP-3-deoxy-D-manno-octulosonate + 2,3,23-Tetrakis(beta-hydroxymyristoyl)-D-glucosaminyl-1,6-beta-D-glucosamine 1,4-bisphosphate -> CMP + H+ + KDO-lipid IV(A) | cytosol | 2.4.99.12 | - | -
S7PIr: sedoheptulose 7-phosphate isomerase (reversible) | Sedoheptulose 7-phosphate <-> D-Glycero-D-manno-heptose 7-phosphate | cytosol | 5.3.1.- | - | -
GMHEPK: D-glycero-D-manno-heptose 7-phosphate kinase | ATP + D-Glycero-D-manno-heptose 7-phosphate -> ADP + D-Glycero-D-manno-heptose 1,7-bisphosphate + H+ | cytosol | 2.7.1.167, 2.7.7.70 | - | -
GMHEPPA: D-glycero-D-manno-heptose 1,7-bisphosphate phosphatase | D-Glycero-D-manno-heptose 1,7-bisphosphate + H2O -> D-Glycero-D-manno-heptose 1-phosphate + phosphate | cytosol | 3.1.3.82, 3.1.3.83 | SEEE1575_RS28450 | -
GMHEPAT: D-glycero-D-manno-hepose 1-phosphate adenyltransferase | ATP + D-Glycero-D-manno-heptose 1-phosphate + H+ -> ADP-D-glycero-D-manno-heptose + Diphosphate | cytosol | 2.7.1.167, 2.7.7.70 | - | -
AGMHE: ADP-D-glycero-D-manno-heptose epimerase | ADP-D-glycero-D-manno-heptose -> ADP-L-glycero-D-manno-heptose | cytosol | 5.1.3.20 | SEEE1575_RS38355 | -
TDPDRRr: dTDP-4-dehydrorhamnose reductase, reversible | dTDP-4-dehydro-6-deoxy-L-mannose(2-) + H+ + NADPH <-> dTDP-L-rhamnose + NADP+ | cytosol | 1.1.1.133 | SEEE1575_RS37080 | -
UHGADA: UDP-3-O-acetylglucosamine deacetylase | H2O + UDP-3-O-(3-hydroxytetradecanoyl)-N-acetylglucosamine -> Acetate + UDP-3-O-(3-hydroxytetradecanoyl)-D-glucosamine | cytosol | 3.5.1.108 | SEEE1575_RS29040 | -
U23GAAT: UDP-3-O-(3-hydroxymyristoyl)glucosamine acyltransferase | (R)-3-Hydroxytetradecanoyl-[acyl-carrier protein] + UDP-3-O-(3-hydroxytetradecanoyl)-D-glucosamine -> acyl carrier protein + H+ + UDP-2,3-bis(3-hydroxytetradecanoyl)glucosamine | cytosol | 2.3.1.191 | SEEE1575_RS28560 | -
LPADSS: Lipid A disaccaride synthase | 2,3-Bis(3-hydroxytetradecanoyl)-beta-D-glucosaminyl 1-phosphate + UDP-2,3-bis(3-hydroxytetradecanoyl)glucosamine -> H+ + Lipid A Disaccharide + UDP | cytosol | 2.4.1.182 | SEEE1575_RS28545 | -
TDSK: Tetraacyldisaccharide 4kinase | ATP + Lipid A Disaccharide -> ADP + H+ + 2,3,23-Tetrakis(beta-hydroxymyristoyl)-D-glucosaminyl-1,6-beta-D-glucosamine 1,4-bisphosphate | cytosol | 2.7.1.130 | SEEE1575_RS41030 | -
USHD: UDP-sugar hydrolase | H2O + UDP-2,3-bis(3-hydroxytetradecanoyl)glucosamine -> 2 H+ + 2,3-Bis(3-hydroxytetradecanoyl)-beta-D-glucosaminyl 1-phosphate + UMP | cytosol | 3.6.1.45 | SEEE1575_RS30100 | -

Genes: SEEE1575_RS38355, SEEE1575_RS39895, SEEE1575_RS27700, SEEE1575_RS43240, SEEE1575_RS37020, SEEE1575_RS37005, SEEE1575_RS48290, SEEE1575_RS28450, SEEE1575_RS37010, SEEE1575_RS38325, SEEE1575_RS38345, SEEE1575_RS38350, SEEE1575_RS37000, SEEE1575_RS38335, SEEE1575_RS41015, SEEE1575_RS33365, SEEE1575_RS39210, SEEE1575_RS28545, SEEE1575_RS38330, SEEE1575_RS37080, SEEE1575_RS41030, SEEE1575_RS28560, SEEE1575_RS29040, SEEE1575_RS30100